# De Novo Triacylglycerol Biosynthesis TG(16:1(9Z)/18:4(6Z,9Z,12Z,15Z)/20:4(5Z,8Z,11Z,14Z)) (SMP0065632, PW066642)

Organism: Mus musculus
Category: Metabolic
Propagated by homology from PW022454

## Steps
1. NADH + Dihydroxyacetone phosphate + Hydrogen Ion => NAD + Glycerol 3-phosphate; catalyst: Glycerol-3-phosphate dehydrogenase [NAD(+)], cytoplasmic (Gpd1)
2. Palmitoleyl-CoA + Glycerol 3-phosphate => Coenzyme A + LPA(16:1(9Z)/0:0); catalyst: Glycerol-3-phosphate acyltransferase 1, mitochondrial (Gpam)
3. Transport: LPA(16:1(9Z)/0:0) [Mitochondrial Outer Membrane] => LPA(16:1(9Z)/0:0) [Endoplasmic Reticulum Membrane]
4. LPA(16:1(9Z)/0:0) + Stearidonoyl-CoA => Coenzyme A + PA(16:1(9Z)/18:4(6Z,9Z,12Z,15Z)); catalyst: 1-acyl-sn-glycerol-3-phosphate acyltransferase beta (Agpat2)
5. PA(16:1(9Z)/18:4(6Z,9Z,12Z,15Z)) + Water => DG(16:1(9Z)/18:4(6Z,9Z,12Z,15Z)/0:0) + Phosphate; catalyst: Phosphatidate phosphatase LPIN1 (Lpin1)
6. DG(16:1(9Z)/18:4(6Z,9Z,12Z,15Z)/0:0) + Arachidonyl-CoA => Coenzyme A + TG(16:1(9Z)/18:4(6Z,9Z,12Z,15Z)/20:4(5Z,8Z,11Z,14Z)); catalyst: Diacylglycerol O-acyltransferase 1 (Dgat1)

## Linked pathways
Glycolysis via Dihydroxyacetone phosphate

## Proteins
Diacylglycerol O-acyltransferase 1 (Dgat1, Q9Z2A7); Glycerol-3-phosphate acyltransferase 1, mitochondrial (Gpam, Q61586); Phosphatidate phosphatase LPIN1 (Lpin1, Q91ZP3); 1-acyl-sn-glycerol-3-phosphate acyltransferase beta (Agpat2, Q8K3K7); Glycerol-3-phosphate dehydrogenase [NAD(+)], cytoplasmic (Gpd1, P13707)

## Metabolites
Arachidonyl-CoA; Coenzyme A; DG(16:1(9Z)/18:4(6Z,9Z,12Z,15Z)/0:0); Dihydroxyacetone phosphate; Glycerol 3-phosphate; Hydrogen Ion; LPA(16:1(9Z)/0:0); NAD; NADH; PA(16:1(9Z)/18:4(6Z,9Z,12Z,15Z)); Palmitoleyl-CoA; Phosphate; Stearidonoyl-CoA; TG(16:1(9Z)/18:4(6Z,9Z,12Z,15Z)/20:4(5Z,8Z,11Z,14Z)); Water

## Summary
A triglyceride (TG, triacylglycerol, TAG, or triacylglyceride) is an ester derived from glycerol and three fatty acids. Triglycerides are the main constituents of body fat in humans and other animals, as well as vegetable fat. They are also present in the blood to enable the bidirectional transference of adipose fat and blood glucose from the liver, and are a major component of human skin oils (Wikipedia). De novo biosynthesis of triglycerides is also known as the phosphatidic acid pathway, and it is mainly associated with the liver and adipose tissue. All membrane-localized enzymes are coloured dark green in the image. First, dihydroxyacetone phosphate (or glycerone phosphate) from glycolysis is used by the cytosolic enzyme glycerol-3-phosphate dehydrogenase [NAD(+)] to synthesize sn-glycerol 3-phosphate. Second, the mitochondrial outer membrane enzyme glycerol-3-phosphate acyltransferase esterifies an acyl-group to the sn-1 position of sn-glycerol 3-phosphate to form 1-acyl-sn-glycerol 3-phosphate (lysophosphatidic acid or LPA). The next three steps are localized to the endoplasmic reticulum membrane. The enzyme 1-acyl-sn-glycerol-3-phosphate acyltransferase converts LPA into phosphatidic acid (1,2-diacyl-sn-glycerol 3-phosphate) by esterifying an acyl-group to the sn-2 position of the glycerol backbone. Next, magnesium-dependent phosphatidate phosphatase catalyzes the conversion of phosphatidic acid into diacylglycerol. Last, the enzyme diacylglycerol O-acyltransferase synthesizes triacylglycerol from diacylglycerol and a fatty acyl-CoA.

## References
PMID 8944226